One subsystem of AGORA2 Streptococcus pneumoniae BS455, a genome-scale metabolic model of Streptococcus pneumoniae BS455, version 2.01: 3 reactions and 2 genes.

1. 6, 7-Dihydropteridine Reductase, EC 1.5.1.34
   6,7-dihydrobiopterin + proton + Nicotinamide adenine dinucleotide - reduced → Nicotinamide adenine dinucleotide + 5,6,7,8-tetrahydrobiopterin  (cytosol)
   Genes: CGSSPBS455_RS12910

2. GTP Cyclohydrolase I, EC 3.5.4.16
   GTP + Water → 7,8-dihydroneopterin 3-triphosphate(4-) + Formate + proton  (cytosol)
   Genes: 595501.4.1435_1.peg

3. NADPH:6, 7-Dihydropteridine Oxidoreductase Ec:1.5.1.34
   6,7-dihydrobiopterin + proton + Nicotinamide adenine dinucleotide phosphate - reduced → Nicotinamide adenine dinucleotide phosphate + 5,6,7,8-tetrahydrobiopterin  (cytosol)
   Genes: CGSSPBS455_RS12910

Subsystem: Tetrahydrobiopterin metabolism